Amino sugar and nucleotide sugar metabolism in Gemmiger sp. An120
Subsystem of 1965549.0 (lanl/friendlyNets), a genome-scale metabolic model of Gemmiger sp. An120. It holds 9 reactions and 10 genes.
The model file names no subsystems; reactions are grouped by the subsystem or pathway that their identifiers have in BiGG, VMH, KEGG or MetaCyc, so a group may be only a fragment of its pathway.

1. N-Acetyl-D-glucosamine-6-phosphate amidohydrolase (rxn01484_c0), EC 3.5.1.25
   N-Acetyl-D-glucosamine 6-phosphate + H2O <-> Acetate + D-Glucosamine phosphate  (cytosol)
   Genes: WP_087171941.1 or WP_087172023.1

2. D-glucosamine-6-phosphate aminohydrolase (ketol isomerizing) (rxn00552_c0), EC 3.5.99.6
   H2O + D-Glucosamine phosphate -> NH3 + D-fructose-6-phosphate  (cytosol)
   Genes: WP_242957551.1 or WP_087169978.1 or WP_087172627.1

3. D-Glucosamine 1-phosphate 1,6-phosphomutase (rxn01485_c0), EC 5.4.2.10
   D-Glucosamine1-phosphate <-> D-Glucosamine phosphate  (cytosol)
   Genes: WP_087170842.1

4. UDP-N-acetylmuramate:NADP+ oxidoreductase (rxn02285_c0), EC 1.1.1.158, 1.3.1.98
   NADP + UDP-MurNAc <-> UDP-N-acetylglucosamine enolpyruvate + NADPH + H+  (cytosol)
   Genes: WP_242957437.1

5. Acetyl-CoA:D-glucosamine-1-phosphate N-acetyltransferase (rxn03638_c0), EC 2.3.1.157
   D-Glucosamine1-phosphate + Acetyl-CoA -> N-Acetyl-D-glucosamine1-phosphate + CoA + H+  (cytosol)
   Genes: WP_087171289.1 and WP_087171289.1

6. UTP:N-acetyl-alpha-D-glucosamine-1-phosphate uridylyltransferase (rxn00293_c0), EC 2.7.7.23
   UTP + N-Acetyl-D-glucosamine1-phosphate -> PPi + UDP-N-acetylglucosamine  (cytosol)
   Genes: WP_087171289.1 and WP_087171289.1

7. Phosphoenolpyruvate:UDP-N-acetyl-D-glucosamine 1-carboxyvinyl-transferase (rxn00461_c0), EC 2.5.1.7
   UDP-N-acetylglucosamine + Phosphoenolpyruvate -> Phosphate + UDP-N-acetylglucosamine enolpyruvate  (cytosol)
   Genes: WP_143402971.1 or WP_158098604.1

8. UDP-N-acetyl-D-glucosamine 4-epimerase (rxn00295_c0), EC 5.1.3.2, 5.1.3.7
   UDP-N-acetylglucosamine -> UDP-N-acetyl-D-galactosamine  (cytosol)

9. UDP-N-acetyl-D-glucosamine 2-epimerase (rxn00297_c0), EC 5.1.3.14
   UDP-N-acetylglucosamine -> UDP-N-acetyl-D-mannosamine  (cytosol)